KBase model GCF_000008485.1: Peptidoglycan biosynthesis
Organism: Legionella pneumophila subsp. pneumophila str. Philadelphia 1
7 reactions and 3 genes.
The model file names no subsystems; reactions are grouped by the subsystem or pathway that their identifiers have in BiGG, VMH, KEGG or MetaCyc, so a group may be only a fragment of its pathway.

1. Undecaprenyl-diphosphate phosphohydrolase, EC 3.6.1.27
   H2O + Bactoprenyl diphosphate -> Phosphate + 2 H+ + Undecaprenylphosphate  (cytosol)

2. UDPMurAc(oyl-L-Ala-D-gamma-Glu-L-Lys-D-Ala-D-Ala):undecaprenyl-phosphate phospho-N-acetylmuramoyl-pentapeptide-transferase, EC 2.7.8.13
   Undecaprenylphosphate + UDPMurAc(oyl-L-Ala-D-gamma-Glu-L-Lys-D-Ala-D-Ala) <-> UMP + MurAc(oyl-L-Ala-D-gamma-Glu-L-Lys-D-Ala-D-Ala)-diphospho- undecaprenol  (cytosol)
   Genes: lpg2617

3. UDP-N-acetylmuramoyl-L-alanyl-gamma-D-glutamyl-meso-2,6-diaminopimeloyl-D-alanyl-D-alanine:undecaprenyl-phosphate phospho-N-acetylmuramoyl-pentapeptide-transferase, EC 2.7.8.13
   Undecaprenylphosphate + UDP-N-acetylmuramoyl-L-alanyl-D-glutamyl-6-carboxy-L-lysyl-D-alanyl- D-alanine <-> UMP + Undecaprenyl-diphospho-N-acetylmuramoyl-L-alanyl-D-glutamyl-meso-2-6-diaminopimeloyl-D-alanyl-D-alanine  (cytosol)
   Genes: lpg2617

4. UDP-N-acetyl-D-glucosamine:undecaprenyl-diphospho-N-acetylmuramoyl-L-alanyl-gamma-D-glutamyl-meso-2,6-diaminopimeloyl-D-alanyl-D-alanine 4-beta-N-acetylglucosaminlytransferase, EC 2.4.1.227
   UDP-N-acetylglucosamine + Undecaprenyl-diphospho-N-acetylmuramoyl-L-alanyl-D-glutamyl-meso-2-6-diaminopimeloyl-D-alanyl-D-alanine <-> UDP + Undecaprenyl-diphospho-N-acetylmuramoyl--N-acetylglucosamine-L-ala-D-glu-meso-2-6-diaminopimeloyl-D-ala-D-ala  (cytosol)
   Genes: lpg0808

5. Undecaprenyl-diphospho-N-acetylmuramoyl-(N-acetylglucosamine)-, EC 6.3.1.2
   ATP + NH3 + Undecaprenyl-diphospho-N-acetylmuramoyl--N-acetylglucosamine-L-ala-D-glu-meso-2-6-diaminopimeloyl-D-ala-D-ala -> ADP + Phosphate + H+ + Undecaprenyl-diphospho-N-acetylmuramoyl-(N-acetylglucosamine)-L-alanyl-D-glutaminyl-meso-2,6-diaminopimeloyl-D-alanyl-D-alanine  (cytosol)
   Genes: lpg1364

6. UDP-N-acetyl-D-glucosamine:N-acetyl-alpha-D-muramyl(oyl-L-Ala-gamma-D-Glu-L-Lys-D-Ala-D-Ala)-diphosphoundecaprenol 4-beta-N-acetylglucosaminlytransferase, EC 2.4.1.227
   UDP-N-acetylglucosamine + MurAc(oyl-L-Ala-D-gamma-Glu-L-Lys-D-Ala-D-Ala)-diphospho- undecaprenol <-> UDP + Undecaprenyl-diphospho-N-acetylmuramoyl-(N-acetylglucosamine)-L-alanyl-gamma-D-glutamyl-L-lysyl-D-alanyl-D-alanine  (cytosol)
   Genes: lpg0808

7. Undecaprenyl-diphospho-N-acetylmuramoyl-(N-acetylglucosamine)-L-alanyl-gamma-D-glutamyl-L-lysyl-D-alanyl-D-alanine:ammonia ligase (ADP-forming), EC 6.3.5.-
   ATP + NH3 + Undecaprenyl-diphospho-N-acetylmuramoyl-(N-acetylglucosamine)-L-alanyl-gamma-D-glutamyl-L-lysyl-D-alanyl-D-alanine -> ADP + Phosphate + H+ + Undecaprenyl-diphospho-N-acetylmuramoyl-(N-acetylglucosamine)-L-alanyl-D-isoglutaminyl-L-lysyl-D-alanyl-D-alanine  (cytosol)
   Genes: lpg1364

Genes: lpg0808, lpg2617, lpg1364